One subsystem of Btheta.tcds.top5.gramNegN.cim8.manual (NoraBeier/cAAMsGEMs_of_SIHUMIx), a genome-scale metabolic model of an organism or community that the file does not name: 17 reactions and 11 genes.
The model file names no subsystems; reactions are grouped by the subsystem or pathway that their identifiers have in BiGG, VMH, KEGG or MetaCyc, so a group may be only a fragment of its pathway.

1. Homoserine O trans acetylase, EC 2.3.1.31
   Acetyl-CoA + L-Homoserine -> O Acetyl L homoserine + CoA  (cytosol)
   Genes: lcl_CP040530_1_prot_QMW84838_1_251

2. O acetylhomoserine  thiol  lyase, EC 2.5.1.49
   O Acetyl L homoserine + Methanethiol -> Acetate + H+ + L-Methionine  (cytosol)
   Genes: lcl_CP040530_1_prot_QMW88869_1_4669

3. Methionine adenosyltransferase, EC 2.5.1.6
   ATP + H2O + L-Methionine -> S-Adenosyl-L-methionine + Phosphate + Diphosphate  (cytosol)
   Genes: lcl_CP040530_1_prot_QMW85623_1_1119

4. Homocysteine S-methyltransferase, EC 2.1.1.10
   S-Adenosyl-L-methionine + L-Homocysteine -> S-Adenosyl-L-homocysteine + H+ + L-Methionine  (cytosol)
   Genes: lcl_CP040530_1_prot_QMW89175_1_1359

5. Adenosylhomocysteinase, EC 3.3.1.1
   S-Adenosyl-L-homocysteine + H2O <-> Adenosine + L-Homocysteine  (cytosol)
   Genes: lcl_CP040530_1_prot_QMW85236_1_687

6. Methionine synthase, EC 2.1.1.13
   5-Methyltetrahydrofolate + L-Homocysteine -> H+ + L-Methionine + 5,6,7,8-Tetrahydrofolate  (cytosol)
   Genes: lcl_CP040530_1_prot_QMW87246_1_2894

7. Methionine g lyase, EC 4.4.1.11
   H2O + L-Methionine -> 2-Oxobutanoate + Methanethiol + Ammonium  (cytosol)

8. Methionine oxidation (spontaneous)
   Hydrogen peroxide + L-Methionine -> H2O + L Methionine S oxide  (cytosol)
   Genes: none (spontaneous)

9. L-methionine-S-oxide reductase, EC 1.8.4.13, 1.8.4.14
   Reduced thioredoxin + L Methionine S oxide -> H2O + L-Methionine + Oxidized thioredoxin  (cytosol)
   Genes: lcl_CP040530_1_prot_QMW84687_1_86 or lcl_CP040530_1_prot_QMW87279_1_2932 or lcl_CP040530_1_prot_QMW88771_1_4560 or (lcl_CP040530_1_prot_QMW87279_1_2932 and lcl_CP040530_1_prot_QMW88771_1_4560)

10. Methionine oxidation 2 (spontaneous)
   Hydrogen peroxide + L-Methionine -> H2O + L-methionine-R-sulfoxide  (cytosol)
   Genes: none (spontaneous)

11. L-methionine-R-sulfoxide reductase, EC 1.8.4.14
   L-methionine-R-sulfoxide + Reduced thioredoxin -> H2O + L-Methionine + Oxidized thioredoxin  (cytosol)
   Genes: lcl_CP040530_1_prot_QMW84687_1_86 or lcl_CP040530_1_prot_QMW87279_1_2932 or lcl_CP040530_1_prot_QMW88771_1_4560 or (lcl_CP040530_1_prot_QMW87279_1_2932 and lcl_CP040530_1_prot_QMW88771_1_4560)

12. O-succinylhomoserine lyase (H2S), EC 2.5.1.-, 2.5.1.48
   Hydrogen sulfide + O-Succinyl-L-homoserine <-> H+ + L-Homocysteine + Succinate  (cytosol)
   Genes: lcl_CP040530_1_prot_QMW84838_1_251

13. O acetylhomoserine  thiol  lyase, EC 2.5.1.49
   O Acetyl L homoserine + Hydrogen sulfide -> Acetate + H+ + L-Homocysteine  (cytosol)
   Genes: lcl_CP040530_1_prot_QMW84838_1_251 or lcl_CP040530_1_prot_QMW88869_1_4669

14. Homoserine O-succinyltransferase, EC 2.3.1.46
   L-Homoserine + Succinyl-CoA -> CoA + O-Succinyl-L-homoserine  (cytosol)
   Genes: lcl_CP040530_1_prot_QMW84865_1_280

15. O-succinylhomoserine lyase (L-cysteine), EC 2.5.1.48
   L-Cysteine + O-Succinyl-L-homoserine -> L-Cystathionine + H+ + Succinate  (cytosol)
   Genes: lcl_CP040530_1_prot_QMW88869_1_4669

16. Cystathionine b-lyase, EC 4.4.1.8
   L-Cystathionine + H2O -> L-Homocysteine + Ammonium + Pyruvate  (cytosol)
   Genes: lcl_CP040530_1_prot_QMW86489_1_2047

17. O succinylhomoserine lyase  elimination   reversible, EC 2.5.1.48, 4.2.99.9
   H2O + O-Succinyl-L-homoserine -> 2-Oxobutanoate + H+ + Ammonium + Succinate  (cytosol)

Genes: lcl_CP040530_1_prot_QMW85236_1_687, lcl_CP040530_1_prot_QMW88869_1_4669, lcl_CP040530_1_prot_QMW84838_1_251, lcl_CP040530_1_prot_QMW86489_1_2047, lcl_CP040530_1_prot_QMW89175_1_1359, lcl_CP040530_1_prot_QMW84865_1_280, lcl_CP040530_1_prot_QMW85623_1_1119, lcl_CP040530_1_prot_QMW87246_1_2894, lcl_CP040530_1_prot_QMW84687_1_86, lcl_CP040530_1_prot_QMW87279_1_2932, lcl_CP040530_1_prot_QMW88771_1_4560

Subsystem: Methionine Metabolism